Pathway: Butanoate metabolism - Psychrobacter sp. G
KEGG pathway pso00650
Organism: Psychrobacter sp. G (Prokaryotes > Bacteria > other Gammaproteobacteria > Psychrobacter)
Projected from a reference pathway through KEGG orthologs, so not all of it need apply to this organism.
Class: Metabolism > Carbohydrate metabolism

GABA (gamma-Aminobutyrate) shunt (module M00027, partly present)
Step 1: L-Glutamate => 4-Aminobutanoate. Reaction R00261. No gene is listed for this step.
Step 2: 4-Aminobutanoate <=> Succinate semialdehyde. 4-Aminobutanoate + 2-Oxoglutarate <=> Succinate semialdehyde + L-Glutamate (R01648, EC 2.6.1.19). Catalysed by 4-aminobutyrate aminotransferase / (S)-3-amino-2-methylpropionate transaminase / 5-aminovalerate transaminase: PSYCG_04580.
Step 3: Succinate semialdehyde => Succinate. Succinate semialdehyde + NAD+ + H2O <=> Succinate + NADH + H+ (R00713, EC 1.2.1.16). Catalysed by succinate-semialdehyde dehydrogenase / glutarate-semialdehyde dehydrogenase: gabD (PSYCG_04575), PSYCG_04590, PSYCG_10130. Alternatively: Succinate semialdehyde + NADP+ + H2O <=> Succinate + NADPH + H+ (R00714, EC 1.2.1.16, 1.2.1.79). Catalysed by succinate-semialdehyde dehydrogenase / glutarate-semialdehyde dehydrogenase: gabD, PSYCG_04590, PSYCG_10130.

Ketone body biosynthesis, acetyl-CoA => acetoacetate/3-hydroxybutyrate/acetone (module M00088, partly present)
Step 1: Acetyl-CoA <=> Acetoacetyl-CoA. 2 Acetyl-CoA <=> CoA + Acetoacetyl-CoA (R00238, EC 2.3.1.9). Catalysed by acetyl-CoA C-acetyltransferase: PSYCG_01625, PSYCG_05585, PSYCG_08070.
Step 2: Acetoacetyl-CoA + Acetyl-CoA => (S)-3-Hydroxy-3-methylglutaryl-CoA. Reaction R01978. No gene is listed for this step.
Step 3: (S)-3-Hydroxy-3-methylglutaryl-CoA => Acetoacetate + Acetyl-CoA. (S)-3-Hydroxy-3-methylglutaryl-CoA <=> Acetyl-CoA + Acetoacetate (R01360, EC 4.1.3.4). Catalysed by hydroxymethylglutaryl-CoA lyase: PSYCG_01975.
Step 4: Acetoacetate <=> (R)-3-Hydroxybutanoate. (R)-3-Hydroxybutanoate + NAD+ <=> Acetoacetate + NADH + H+ (R01361, EC 1.1.1.30). Catalysed by 3-hydroxybutyrate dehydrogenase: PSYCG_08330.
Step 5: From the product of step 3: Acetoacetate => Acetone. Reaction R01366. No gene is listed for this step.

Further reactions
Acetoacetate <=> Acetoacetyl-CoA. Succinyl-CoA + Acetoacetate <=> Succinate + Acetoacetyl-CoA (R00410, EC 2.8.3.5). Catalysed by 3-oxoacid CoA-transferase subunit A: PSYCG_08340; 3-oxoacid CoA-transferase subunit B: PSYCG_08335.
Succinate <=> Fumarate. Quinone + Succinate <=> Hydroquinone + Fumarate (R02164, EC 1.3.5.1). Catalysed by succinate dehydrogenase flavoprotein subunit: sdhA (PSYCG_00750); succinate dehydrogenase iron-sulfur subunit: sdhB (PSYCG_00755); succinate dehydrogenase cytochrome b subunit: PSYCG_00740; succinate dehydrogenase membrane anchor subunit: PSYCG_00745.
Pyruvate => (S)-2-Acetolactate. (S)-2-Acetolactate + CO2 <=> 2 Pyruvate (R00226, EC 2.2.1.6). Catalysed by acetolactate synthase I/II/III large subunit: PSYCG_02910, PSYCG_08125; acetolactate synthase I/III small subunit: PSYCG_02915.
Diacetyl => (S)-Acetoin. Diacetyl + NADH + H+ <=> (S)-Acetoin + NAD+ (R09078, EC 1.1.1.304). Catalysed by meso-butanediol dehydrogenase / (S,S)-butanediol dehydrogenase / diacetyl reductase: PSYCG_13010.
(S)-Acetoin <=> (S,S)-Butane-2,3-diol. (S,S)-Butane-2,3-diol + NAD+ <=> (S)-Acetoin + NADH + H+ (R03707, EC 1.1.1.76). Catalysed by meso-butanediol dehydrogenase / (S,S)-butanediol dehydrogenase / diacetyl reductase: PSYCG_13010.
Crotonoyl-CoA <=> (S)-3-Hydroxybutanoyl-CoA. (S)-3-Hydroxybutanoyl-CoA <=> Crotonoyl-CoA + H2O (R03026, EC 4.2.1.17). Catalysed by enoyl-CoA hydratase: PSYCG_06460; 3-hydroxyacyl-CoA dehydrogenase / enoyl-CoA hydratase / 3-hydroxybutyryl-CoA epimerase: PSYCG_08075; 3-hydroxyacyl-CoA dehydrogenase / enoyl-CoA hydratase / 3-hydroxybutyryl-CoA epimerase / enoyl-CoA isomerase: fadB (PSYCG_12030).
(S)-3-Hydroxybutanoyl-CoA <=> Acetoacetyl-CoA. (S)-3-Hydroxybutanoyl-CoA + NAD+ <=> Acetoacetyl-CoA + NADH + H+ (R01975, EC 1.1.1.35). Catalysed by 3-hydroxyacyl-CoA dehydrogenase / enoyl-CoA hydratase / 3-hydroxybutyryl-CoA epimerase: PSYCG_08075; 3-hydroxyacyl-CoA dehydrogenase / enoyl-CoA hydratase / 3-hydroxybutyryl-CoA epimerase / enoyl-CoA isomerase: fadB.
(S)-3-Hydroxybutanoyl-CoA <=> Acetoacetyl-CoA. (S)-3-Hydroxybutanoyl-CoA + NADP+ <=> Acetoacetyl-CoA + NADPH + H+ (R01976, EC 1.1.1.157). Catalysed by 3-hydroxybutyryl-CoA dehydrogenase: PSYCG_06465.
(S)-3-Hydroxybutanoyl-CoA <=> (R)-3-Hydroxybutanoyl-CoA (R03276, EC 5.1.2.3). Catalysed by 3-hydroxyacyl-CoA dehydrogenase / enoyl-CoA hydratase / 3-hydroxybutyryl-CoA epimerase: PSYCG_08075; 3-hydroxyacyl-CoA dehydrogenase / enoyl-CoA hydratase / 3-hydroxybutyryl-CoA epimerase / enoyl-CoA isomerase: fadB.
Succinyl-CoA <=> Succinate. Succinyl-CoA + Acetate <=> Acetyl-CoA + Succinate (R10343, EC 2.8.3.18). Catalysed by succinyl-CoA:acetate CoA-transferase: PSYCG_06425.
meso-2,3-Butanediol <=> (R)-Acetoin. meso-2,3-Butanediol + NAD+ <=> (R)-Acetoin + NADH + H+ (R10505, EC 1.1.1.-). Catalysed by meso-butanediol dehydrogenase / (S,S)-butanediol dehydrogenase / diacetyl reductase: PSYCG_13010.
